A KEGG organism pathway
Organism: Thermococcus camini (Prokaryotes > Archaea > Methanobacteriota > Thermococcus)
Derived from the reference map by orthology, which does not show that the pathway is active here.

[Reaction sequence 1 (genes listed for only part of it)]
(1) Sulfate => Adenylyl sulfate. ATP + Sulfate <=> Diphosphate + Adenylyl sulfate (R00529, EC 2.7.7.4). Catalysed by sulfate adenylyltransferase: sat (TIRI35C_0020).
(2) Adenylyl sulfate => 3'-Phosphoadenylyl sulfate. ATP + Adenylyl sulfate <=> ADP + 3'-Phosphoadenylyl sulfate (R00509, EC 2.7.1.25). Catalysed by adenylylsulfate kinase: cysC (TIRI35C_0017).
(3) 3'-Phosphoadenylyl sulfate => Sulfite. Thioredoxin + 3'-Phosphoadenylyl sulfate <=> Thioredoxin disulfide + Sulfite + Adenosine 3',5'-bisphosphate (R02021, EC 1.8.4.8). Catalysed by phosphoadenosine phosphosulfate reductase: TIRI35C_1407.
(4) Sulfite => Hydrogen sulfide. Reaction R00858 or R00859. No gene is listed for this step.

[Further reactions]
* Links Hydrogen sulfide and Sulfur. Hydrogen sulfide + NAD+ <=> Sulfur + NADH + H+ (R10419, EC 1.8.1.18). Catalysed by CoA-dependent NAD(P)H sulfur oxidoreductase: TIRI35C_0553.
* Links Hydrogen sulfide and Sulfur. Hydrogen sulfide + NADP+ <=> Sulfur + NADPH + H+ (R10438, EC 1.8.1.18). Catalysed by CoA-dependent NAD(P)H sulfur oxidoreductase: TIRI35C_0553.

This pathway is Sulfur cycle - Thermococcus camini.
KEGG pathway tcq01320
Class: Pathway map

[Modules complete in this genome]
* Sulfur reduction, sulfur => sulfide (M00986)
